Phosphate and sulfur in an organism or community that the file does not name
Subsystem of SRR9219822.asm1 (Gibbons-Lab/2021_microbiome_course_data), a genome-scale metabolic model of an organism or community that the file does not name. It holds 8 reactions and 3 genes.
The model file names no subsystems; reactions are grouped by the subsystem or pathway that their identifiers have in BiGG, VMH, KEGG or MetaCyc, so a group may be only a fragment of its pathway.

1. FMN dependent monooxygenase  ethanesulfonate
   Ethanesulfonate + Flavin mononucleotide reduced C17H21N4O9P + O2 → Acetaldehyde + FMN C17H19N4O9P + H2O + H+ + Sulfite  (cytosol)
   Genes: k141_22_27
   MetaNetX MNXR99486

2. Sulfite reductase  NADPH2, EC 1.8.1.2
   3 H2O + Hydrogen sulfide + 3 Nicotinamide adenine dinucleotide phosphate ⇌ 5 H+ + 3 Nicotinamide adenine dinucleotide phosphate - reduced + Sulfite  (cytosol)
   Genes: k141_81_110 or k141_81_111
   Rhea 13801, 13802; KEGG R00858; MetaNetX MNXR104650

3. FMN dependent monooxygenase  butanesulfonate
   Butanesulfonate + Flavin mononucleotide reduced C17H21N4O9P + O2 → Butanal + FMN C17H19N4O9P + H2O + H+ + Sulfite  (cytosol)
   Genes: k141_22_27
   MetaNetX MNXR99488

4. FMN dependent monooxygenase  hexanesulfonate
   Flavin mononucleotide reduced C17H21N4O9P + Hexanesulfonate + O2 → FMN C17H19N4O9P + H2O + H+ + Hexanal + Sulfite  (cytosol)
   Genes: k141_22_27
   MetaNetX MNXR99490

5. FMN dependent monooxygenase  taurine
   Flavin mononucleotide reduced C17H21N4O9P + O2 + Taurine → Aminoacetaldehyde C2H5NO + FMN C17H19N4O9P + H2O + H+ + Sulfite  (cytosol)
   Genes: k141_22_27
   MetaNetX MNXR99492

6. FMN dependent monooxygenase  sulfoacetate
   Flavin mononucleotide reduced C17H21N4O9P + O2 + Sulfoacetate → FMN C17H19N4O9P + Glyoxylate + H2O + H+ + Sulfite  (cytosol)
   Genes: k141_22_27
   MetaNetX MNXR99494

7. FMN dependent monooxygenase  isethionate
   Flavin mononucleotide reduced C17H21N4O9P + Isethionate + O2 → FMN C17H19N4O9P + Glycolaldehyde + H2O + H+ + Sulfite  (cytosol)
   Genes: k141_22_27
   MetaNetX MNXR99496

8. FmnRD dependent monooxygenase  methanesulfonate
   Flavin mononucleotide reduced C17H21N4O9P + Methanesulfonate + O2 → Formaldehyde + FMN C17H19N4O9P + H2O + H+ + Sulfite  (cytosol)
   Genes: k141_22_27
   MetaNetX MNXR99497

Genes: k141_22_27, k141_81_110, k141_81_111